Cardiolipin Biosynthesis CL(10:0/i-18:0/i-19:0/a-21:0) (SMP0256561)

Organism: Mus musculus
Category: Metabolite Pathway / Metabolic

Summary
Cardiolipin (CL) is an important component of the inner mitochondrial membrane where it constitutes about 20% of the total lipid composition. It is essential for the optimal function of numerous enzymes that are involved in mitochondrial energy metabolism (Wikipedia). Cardiolipin biosynthesis occurs mainly in the mitochondria, but there also exists an alternative synthesis route for CDP-diacylglycerol that takes place in the endoplasmic reticulum. This second route may supplement this pathway. All membrane-localized enzymes are coloured dark green in the image. First, dihydroxyacetone phosphate (or glycerone phosphate) from glycolysis is used by the cytosolic enzyme glycerol-3-phosphate dehydrogenase [NAD(+)] to synthesize sn-glycerol 3-phosphate. Second, the mitochondrial outer membrane enzyme glycerol-3-phosphate acyltransferase esterifies an acyl-group to the sn-1 position of sn-glycerol 3-phosphate to form 1-acyl-sn-glycerol 3-phosphate (lysophosphatidic acid or LPA). Third, the enzyme 1-acyl-sn-glycerol-3-phosphate acyltransferase converts LPA into phosphatidic acid (PA or 1,2-diacyl-sn-glycerol 3-phosphate) by esterifying an acyl-group to the sn-2 position of the glycerol backbone. PA is then transferred to the inner mitochondrial membrane to continue cardiolipin synthesis. Fourth, magnesium-dependent phosphatidate cytidylyltransferase catalyzes the conversion of PA into CDP-diacylglycerol. Fifth, CDP-diacylglycerol--glycerol-3-phosphate 3-phosphatidyltransferase synthesizes phosphatidylglycerophosphate (PGP). Sixth, phosphatidylglycerophosphatase and protein-tyrosine phosphatase dephosphorylates PGP to form phosphatidylglycerol (PG). Last, cardiolipin synthase catalyzes the synthesis of cardiolipin by transferring a phosphatidyl group from a second CDP-diacylglycerol to PG. It requires a divalent metal cation cofactor.

Reactions among these elements
1. Dihydroxyacetone phosphate + NADH => Glycerol 3-phosphate + NAD; catalyst: Glycerol-3-phosphate dehydrogenase [NAD(+)], cytoplasmic (Gpd1)
2. Decanoyl-CoA + Glycerol 3-phosphate => Coenzyme A + LysoPA(10:0/0:0); catalyst: Glycerol-3-phosphate acyltransferase (Gpam), glycerol-3-phosphate acyltransferase
3. LysoPA(10:0/0:0) + Isooctadecanoyl-CoA => Coenzyme A + PA(10:0/i-18:0); catalyst: 1-Acyl-sn-glycerol-3-phosphate acyltransferase epsilon

Proteins
Glycerol-3-phosphate dehydrogenase [NAD(+)], cytoplasmic (Gpd1, P13707); Glycerol-3-phosphate dehydrogenase [NAD(+)], cytoplasmic (Gpd1, Q5DTS5); 1-Acyl-sn-glycerol-3-phosphate acyltransferase epsilon (Agpat5, Q9D1E8); 1-acyl-sn-glycerol-3-phosphate acyltransferase epsilon (Agpat5, Q8CGN6); Phosphatidate cytidylyltransferase 2 (Cds2, Q99L43); Phosphatidate cytidylyltransferase 2 (Cds2, Q6NSU1); CDP-diacylglycerol--glycerol-3-phosphate 3-phosphatidyltransferase, mitochondrial (Pgs1, Q8BHF7); CDP-diacylglycerol--glycerol-3-phosphate 3-phosphatidyltransferase, mitochondrial (Pgs1, Q8R4R7); Phosphatidylglycerophosphatase and protein-tyrosine phosphatase 1 (Ptpmt1, Q66GT5); Phosphatidylglycerophosphatase and protein-tyrosine phosphatase 1 (Ptpmt1, Q9D622); Glycerol-3-phosphate acyltransferase; Cardiolipin synthase

Genes in the diagram
Gpam, Crls1

Metabolites
CDP-DG(i-19:0/a-21:0); Coenzyme A; Cytidine monophosphate; Cytidine triphosphate; Decanoyl-CoA; Dihydroxyacetone phosphate; Glycerol 3-phosphate; Hydrogen Ion; Isooctadecanoyl-CoA; LysoPA(10:0/0:0); NAD; NADH; PA(10:0/i-18:0); PG(16:0/16:0); Phosphate; Pyrophosphate; Water

References
PMID 3027100, PMID 3755721, PMID 3015943, PMID 1721057, PMID 16682971, PMID 16141072